Cardiolipin Biosynthesis CL(14:0/18:0/18:1(11Z)/20:5(5Z,8Z,11Z,14Z,17Z)) (SMP0083022, PW084040)

Organism: Caenorhabditis elegans
Category: Metabolic

Description:
Cardiolipin (CL) is an important component of the inner mitochondrial membrane where it constitutes about 20% of the total lipid composition. It is essential for the optimal function of numerous enzymes that are involved in mitochondrial energy metabolism (Wikipedia). Cardiolipin biosynthesis occurs mainly in the mitochondria, but there also exists an alternative synthesis route for CDP-diacylglycerol that takes place in the endoplasmic reticulum. This second route may supplement this pathway. All membrane-localized enzymes are coloured dark green in the image. First, dihydroxyacetone phosphate (or glycerone phosphate) from glycolysis is used by the cytosolic enzyme glycerol-3-phosphate dehydrogenase [NAD(+)] to synthesize sn-glycerol 3-phosphate. Second, the mitochondrial outer membrane enzyme glycerol-3-phosphate acyltransferase esterifies an acyl-group to the sn-1 position of sn-glycerol 3-phosphate to form 1-acyl-sn-glycerol 3-phosphate (lysophosphatidic acid or LPA). Third, the enzyme 1-acyl-sn-glycerol-3-phosphate acyltransferase converts LPA into phosphatidic acid (PA or 1,2-diacyl-sn-glycerol 3-phosphate) by esterifying an acyl-group to the sn-2 position of the glycerol backbone. PA is then transferred to the inner mitochondrial membrane to continue cardiolipin synthesis. Fourth, magnesium-dependent phosphatidate cytidylyltransferase catalyzes the conversion of PA into CDP-diacylglycerol. Fifth, CDP-diacylglycerol--glycerol-3-phosphate 3-phosphatidyltransferase synthesizes phosphatidylglycerophosphate (PGP). Sixth, phosphatidylglycerophosphatase and protein-tyrosine phosphatase dephosphorylates PGP to form phosphatidylglycerol (PG). Last, cardiolipin synthase catalyzes the synthesis of cardiolipin by transferring a phosphatidyl group from a second CDP-diacylglycerol to PG.

Steps:
1. NADH + Dihydroxyacetone phosphate + Hydrogen Ion => NAD + Glycerol 3-phosphate; catalysed by Glycerol-3-phosphate dehydrogenase [NAD(+)], cytoplasmic (gpdh-2)
2. Tetradecanoyl-CoA + Glycerol 3-phosphate => Coenzyme A + LPA(14:0/0:0); catalysed by Probable glycerol-3-phosphate acyltransferase, mitochondrial (acl-6)
3. Stearoyl-CoA + LPA(14:0/0:0) => Coenzyme A + PA(14:0/18:0); catalysed by Putative 1-acyl-sn-glycerol-3-phosphate acyltransferase acl-1 (acl-1)
4. Transport: PA(14:0/18:0) [Mitochondrial Outer Membrane] => PA(14:0/18:0) [Mitochondrial Inner Membrane]
5. Cytidine triphosphate + PA(14:0/18:0) => CDP-DG(14:0/18:0) + Pyrophosphate; catalysed by Phosphatidate cytidylyltransferase (cdgs-1); EC 2.7.7.41
6. CDP-DG(14:0/18:0) + Glycerol 3-phosphate => Cytidine monophosphate + PGP(14:0/18:0); catalysed by CDP-diacylglycerol--glycerol-3-phosphate 3-phosphatidyltransferase (pgs-1); EC 2.7.8.5
7. Water + PGP(14:0/18:0) => PG(14:0/18:0) + Phosphate; catalysed by Uncharacterized protein (F13D11.3)
8. CDP-DG(18:1(11Z)/20:5(5Z,8Z,11Z,14Z,17Z)) + PG(14:0/18:0) => Cytidine monophosphate + CL(14:0/18:0/18:1(11Z)/20:5(5Z,8Z,11Z,14Z,17Z)); catalysed by Probable cardiolipin synthase (CMP-forming) (crls-1)

Linked pathways:
Glycolysis via Dihydroxyacetone phosphate

Proteins:
Probable glycerol-3-phosphate dehydrogenase 2 (gpdh-2, P34517); Probable cardiolipin synthase (CMP-forming) (crls-1, O01916); Uncharacterized protein (F13D11.3, Q19388); CDP-diacylglycerol--glycerol-3-phosphate 3-phosphatidyltransferase (pgs-1, Q9BL79); Phosphatidate cytidylyltransferase (cdgs-1, P53439); Putative 1-acyl-sn-glycerol-3-phosphate acyltransferase acl-1 (acl-1, Q93841); Probable glycerol-3-phosphate acyltransferase, mitochondrial (acl-6, Q22949)

Metabolites:
CDP-DG(14:0/18:0); CDP-DG(18:1(11Z)/20:5(5Z,8Z,11Z,14Z,17Z)); CL(14:0/18:0/18:1(11Z)/20:5(5Z,8Z,11Z,14Z,17Z)); Coenzyme A; Cytidine monophosphate; Cytidine triphosphate; Dihydroxyacetone phosphate; Glycerol 3-phosphate; Hydrogen Ion; LPA(14:0/0:0); NAD; NADH; PA(14:0/18:0); PG(14:0/18:0); PGP(14:0/18:0); Phosphate; Pyrophosphate; Stearoyl-CoA; Tetradecanoyl-CoA; Water